One subsystem of DP (cumbof/muODE), a genome-scale metabolic model of an organism or community that the file does not name: 4 reactions and 5 genes.

1. N2-Acetyl-L-ornithine:2-oxoglutarate aminotransferase, EC 2.6.1.11
   2-Oxoglutarate + N-Acetylornithine <-> L-Glutamate + 2-Acetamido-5-oxopentanoate  (cytosol)
   Genes: DS996359_1_622

2. Acetyl-CoA:L-glutamate N-acetyltransferase, EC 2.3.1.1
   L-Glutamate + Acetyl-CoA -> H+ + CoA + N-Acetyl-L-glutamate  (cytosol)
   Genes: DS996351_1_226 or DS996359_1_397

3. ATP:N-acetyl-L-glutamate 5-phosphotransferase, EC 2.7.2.8
   ATP + N-Acetyl-L-glutamate <-> ADP + n-acetylglutamyl-phosphate  (cytosol)
   Genes: DS996360_1_3

4. N-acetyl-L-glutamate-5-semialdehyde:NADP+ 5-oxidoreductase (phosphrylating), EC 1.2.1.38
   Phosphate + NADP + 2-Acetamido-5-oxopentanoate <-> H+ + NADPH + n-acetylglutamyl-phosphate  (cytosol)
   Genes: DS996353_1_19

Genes: DS996351_1_226, DS996359_1_397, DS996359_1_622, DS996360_1_3, DS996353_1_19

Subsystem: L-ornithine biosynthesis I